AGORA 1.03 Clostridium hathewayi 12489931: genome-scale metabolic model of Clostridium hathewayi 12489931
AGORA reconstructs the metabolism of human gut microbes semi-automatically (Magnusdottir et al. 2017, PMID 27893703).

The model has 1358 reactions, 1166 metabolites and 1338 genes. Metabolites by compartment: cytosol 1015, extracellular space 151.

Subsystems (reactions, genes):
- Transport, extracellular: 161, 278
- Exchange/demand reaction: 158, 117
- Glycerophospholipid metabolism: 145, 33
- Fatty acid synthesis: 96, 9
- Nucleotide interconversion: 75, 78
- Cell wall biosynthesis: 64, 31
- Glycolysis/gluconeogenesis: 32, 66
- Vitamin B12 metabolism: 31, 35
- Starch and sucrose metabolism: 29, 57
- Valine, leucine, and isoleucine metabolism: 24, 18
- Pyrimidine synthesis: 24, 20
- Folate metabolism: 23, 21
- Pentose phosphate pathway: 23, 60
- Arginine and proline metabolism: 22, 37
- Glycine, serine, alanine, and threonine metabolism: 22, 58
- Pyruvate metabolism: 21, 48
- Pentose and glucuronate interconversions: 19, 32
- Methionine and cysteine metabolism: 19, 27
- Pyrimidine catabolism: 19, 24
- Peptide metabolism: 18, 9
- Aminosugar metabolism: 17, 29
- Terpenoid backbone biosynthesis: 14, 9
- Fructose and mannose metabolism: 14, 23
- NAD metabolism: 14, 17
- Citric acid cycle: 13, 16
- Purine catabolism: 12, 36
- Histidine metabolism: 12, 14
- CoA synthesis: 11, 12
- Purine synthesis: 11, 10
- Alanine and aspartate metabolism: 11, 20
- Reactions with no subsystem: 11, 33
- Phenylalanine metabolism: 11, 22
- Vitamin B6 metabolism: 9, 13
- Thiamine metabolism: 9, 13
- Tryptophan metabolism: 9, 8
- Glyoxylate and dicarboxylate metabolism: 9, 14
- Propanoate metabolism: 8, 16
- Biotin metabolism: 8, 11
- Lysine metabolism: 7, 7
- Urea cycle: 7, 11
- Plant polysaccharide degradation: 7, 25
- Galactose metabolism: 7, 26
- Glutamate metabolism: 7, 19
- Ubiquinone and other terpenoid-quinone biosynthesis: 6, 3
- Vitamin B2 metabolism: 6, 11
- Heme synthesis: 5, 5
- Nitrogen metabolism: 5, 3
- Tyrosine metabolism: 4, 10
- Nucleotide salvage pathway: 4, 4
- Cholesterol metabolism: 4, 3
- Lipopolysaccharide biosynthesis: 4, 6
- Inositol phosphate metabolism: 4, 6
- Unassigned: 4, 8
- Fatty acid oxidation: 3, 4
- Others: 3, 2
- Miscellaneous: 3, 2
- ROS detoxification: 3, 6
- Sulfur metabolism: 3, 11
- beta-Alanine metabolism: 2, 2
- Glutathione metabolism: 2, 9
- Ascorbate and aldarate metabolism: 2, 4
- Bile acid metabolism: 2, 1
- Benzoate degradation: 2, 2
- Nucleotide sugar metabolism: 2, 4
- tRNA Charging: 2, 2
- Biosynthesis of siderophore group nonribosomal peptides: 2, 4
- Squalene and cholesterol synthesis: 2, 2
- Selenoamino acid metabolism: 2, 4
- Aminobenzoate degradation: 1, 1
- Butanoate metabolism: 1, 2
- Phosphonate and phosphinate metabolism: 1, 1
- Tetrahydrobiopterin metabolism: 1, 2
- Taurine and hypotaurine metabolism: 1, 1
- O-Glycan degradation: 1, 17
- Naphthalene degradation: 1, 1
- Aminophosphonate metabolism: 1, 1
- Oxidative phosphorylation: 1, 1
- Vitamin A metabolism: 1, 7
- Lipoate metabolism: 1, 1
- Carbon fixation in photosynthetic organisms: 1, 2
- Steroid metabolism: 1, 28
- Bile acid synthesis: 1, 7

Biomass reaction biomass202: 0.0079397 10-Formyltetrahydrofolate + 0.0079397 2-Demethylmenaquinone 8 + 0.0079397 5-Methyltetrahydrofolate + 0.0079397 acyl carrier protein + 0.0018061 Peptidoglycan polymer (n subunits) + 0.0079397 Adenosylcobalamin + 0.0018061 Anteisoheptadecanoyllipoteichoic acid (n=24), linked, unsubstituted + 0.0018061 Anteisoheptadecanoyllipoteichoic acid (n=24), linked, N-acetyl-D-glucosamine + 0.0018061 Anteisoheptadecanoyllipoteichoic acid (n=24), linked, D-alanine substituted + 0.0018061 Anteisoheptadecanoyllipoteichoic acid (n=24), linked, glucose substituted + 0.26756 L-alanine + 0.0079397 S-Adenosyl-L-methionine + 0.1934 L-argininium(1+) + 0.14833 L-asparagine + 0.14833 L-aspartate(1-) + 41.2914 ATP + 0.0079397 calcium(2+) + 0.0079397 Chloride + 0.0085871 cardiolipin (tetraoctadecanoyl, n-C18:0) + 0.0085871 cardiolipin (14-methyl-hexadecanoyl, anteiso-C17) + 0.0085871 cardiolipin (15-methyl-hexadecanoyl, iso-C17) + 0.0079397 Coenzyme A + 0.0079397 Co2+ + 0.026124 CTP + 0.0079397 Cu2+ + 0.056954 L-cysteine + 0.013636 dATP + 0.013238 dCTP + 0.013238 dGTP + DNA replication + 0.013636 dTTP + 0.0079397 Flavin adenine dinucleotide oxidized + 0.0079397 Fe2+ + 0.0079397 Fe3+ + 0.26101 L-glutamine + 0.26101 L-glutamate(1-) + 0.40933 Glycine + 0.0018061 glycerol teichoic acid (n=45), linked, unsubstituted + 0.0018061 glycerol teichoic acid (n=45), linked, D-ala substituted + 0.0018061 glycerol teichoic acid (n=45), linked, glucose substituted + 0.0079397 Reduced glutathione + 0.042403 GTP + 41.257 proton + 0.081948 L-histidine + 0.0018061 Isoheptadecanoyllipoteichoic acid (n=24), linked, unsubstituted + 0.0018061 Isoheptadecanoyllipoteichoic acid (n=24), linked, N-acetyl-D-glucosamine + 0.0018061 Isoheptadecanoyllipoteichoic acid (n=24), linked, D-alanine substituted + 0.0018061 Isoheptadecanoyllipoteichoic acid (n=24), linked, glucose substituted + 0.27043 L-isoleucine + 0.0079397 potassium + 0.34746 L-leucine + 0.3237 L-lysinium(1+) + 0.1135 L-methionine + 0.0079397 magnesium + 0.0079397 Mn2+ + 0.0079397 Menaquinone 8 + 0.0079397 Nicotinamide adenine dinucleotide + 0.0079397 Nicotinamide adenine dinucleotide phosphate + 0.0085871 phosphatidylethanolamine (dioctadecanoyl, n-C18:0) + 0.0085871 Phosphatidylethanolamine (14-methyl-hexadecanoyl, anteiso-C17) + 0.0085871 Phosphatidylethanolamine (15-methyl-hexadecanoyl, iso-C17) + 0.0085871 Phosphatidylglycerol (dioctadecanoyl, n-C18:0) + 0.0085871 Phosphatidylglycerol (14-methyl-hexadecanoyl, anteiso-C17) + 0.0085871 Phosphatidylglycerol (15-methyl-hexadecanoyl, iso-C17) + 0.17619 L-phenylalanine + 0.0079397 Protoheme + 0.16103 L-proline + Protein biosynthesis + 0.0079397 Putrescine + 0.0079397 Pyridoxal 5-phosphate + 0.0079397 Ubiquinone-8 + 0.0079397 Riboflavin + RNA transcription + 0.21675 L-serine + 0.0079397 Siroheme + 0.0079397 sulfate + 0.0079397 Spermidine + 0.0018061 Stearoyllipoteichoic acid (n=24), linked, unsubstituted + 0.0018061 Stearoyllipoteichoic acid (n=24), linked, N-acetyl-D-glucosamine + 0.0018061 Stearoyllipoteichoic acid (n=24), linked, D-alanine substituted + 0.0018061 Stearoyllipoteichoic acid (n=24), linked, glucose substituted + 0.0018061 minor teichoic acid (acetylgalactosamine glucose phosphate, n=30) + 0.0079397 5,6,7,8-Tetrahydrofolate + 0.0079397 Thiamine diphosphate + 0.18684 L-threonine + 0.054496 L-tryptophan + 0.11104 L-tyrosine + 0.0018061 Undecaprenyl diphosphate + 0.028225 UTP + 0.30772 L-valine + 0.0079397 Zinc => 0.0072242 Peptidoglycan polymer (n-1 subunits) + 41.257 ADP + 0.0079397 apoprotein + Produced biomass + 0.0079397 Cobinamide + 0.0079397 5,6-Dimethylbenzimidazole + 45.354 Water + 41.2491 hydrogenphosphate + 0.18489 Diphosphate